BU (cumbof/muODE): folate transformations I
Organism: an organism or community that the file does not name
10 reactions and 7 genes.

reaction | equation | compartment | EC | gene rule | PMID
5-Methyltetrahydrofolate:L-homocysteine S-methyltransferase | Homocysteine + 5-Methyltetrahydrofolate → L-Methionine + Tetrahydrofolate | cytosol | 2.1.1.13 | CP102263_1_3543 | -
Formate:tetrahydrofolate ligase (ADP-forming) | ATP + Formate + Tetrahydrofolate → ADP + Phosphate + 10-Formyltetrahydrofolate | cytosol | 6.3.4.3 | CP102263_1_2813 | -
10-Formyltetrahydrofolate amidohydrolase | H2O + 10-Formyltetrahydrofolate → H+ + Formate + Tetrahydrofolate | cytosol | 3.5.1.10 | CP102263_1_3351 | -
5,10-Methylenetetrahydrofolate:glycine hydroxymethyltransferase | H2O + Glycine + 5-10-Methylenetetrahydrofolate ⇌ L-Serine + Tetrahydrofolate | cytosol | 2.1.2.1 | CP102263_1_2814 | -
5,10-methylenetetrahydromethanopterin:glycine hydroxymethyltransferase | L-Serine + H4MPT → H2O + Glycine + 5,10-Methylenetetrahydromethanopterin | cytosol | 2.1.2.1 | CP102263_1_2814 | - Closed in the default model.
glycine synthase | NAD + Glycine + Tetrahydrofolate → CO2 + NADH + NH3 + 5-10-Methylenetetrahydrofolate | cytosol | 1.4.4.2 | CP102263_1_2406 | -
5,10-methylenetetrahydrofolate:NADP+ oxidoreductase | NADP + 5-10-Methylenetetrahydrofolate ⇌ NADPH + 5-10-Methenyltetrahydrofolate | cytosol | 1.5.1.5 | CP102263_1_3412 | -
5,10-Methenyltetrahydrofolate 5-hydrolase(decyclizing) | H2O + 5-10-Methenyltetrahydrofolate ⇌ H+ + 10-Formyltetrahydrofolate | cytosol | 3.5.4.9 | CP102263_1_3412 | -
5-Formyltetrahydrofolate cyclo-ligase (ADP-forming) | ATP + 5-Formyltetrahydrofolate → ADP + Phosphate + 5-10-Methenyltetrahydrofolate | cytosol | 6.3.3.2 | CP102263_1_1300 | -
5-methyltetrahydropteroyltri-L-glutamate:L-selenohomocysteine Se-methyltransferase | 5-Methyltetrahydropteroyltri-L-glutamate + Selenohomocysteine ⇌ Tetrahydropteroyltri-L-glutamate + Selenomethionine | cytosol | 2.1.1.13 | CP102263_1_3543 | -

Genes: CP102263_1_2813, CP102263_1_3351, CP102263_1_2814, CP102263_1_3543, CP102263_1_3412, CP102263_1_2406, CP102263_1_1300